GDP-mannose biosynthesis in an organism or community that the file does not name
Subsystem of C_scindens_ATCC35704 (cumbof/muODE), a genome-scale metabolic model of an organism or community that the file does not name. It holds 5 reactions and 2 genes.

reaction | equation | compartment | EC | gene rule | PMID
D-glucose-6-phosphate aldose-ketose-isomerase | D-glucose-6-phosphate <=> D-fructose-6-phosphate | cytosol | 5.3.1.9 | CP036170_1_982 | -
beta-D-Glucose 6-phosphate ketol-isomerase | beta-D-Glucose 6-phosphate <=> D-fructose-6-phosphate | cytosol | 5.3.1.9 | CP036170_1_982 | -
D-Mannose 6-phosphate 1,6-phosphomutase | D-mannose-6-phosphate <=> D-Mannose1-phosphate | cytosol | 5.4.2.8 | CP036170_1_1251 | -
alpha-D-Glucose 6-phosphate ketol-isomerase | D-glucose-6-phosphate <=> beta-D-Glucose 6-phosphate | cytosol | 5.3.1.9 | CP036170_1_982 | -
alpha-D-Glucose 6-phosphate ketol-isomerase | 6-O-phosphonato-alpha-D-glucopyranose <=> 6-O-phosphonato-beta-D-fructofuranose | cytosol | 5.3.1.9 | CP036170_1_982 | -